Biotin metabolism in Moraxella ovis
Subsystem of KBase model GCF_001636015.1, a genome-scale metabolic model of Moraxella ovis. It holds 3 reactions and 3 genes.
The model file names no subsystems; reactions are grouped by the subsystem or pathway that their identifiers have in BiGG, VMH, KEGG or MetaCyc, so a group may be only a fragment of its pathway.

1. 6-Carboxyhexanoyl-CoA:L-alanine C-carboxyhexanoyltransferase (decarboxylating), EC 2.3.1.47
   L-Alanine + H+ + Pimeloyl-CoA => CoA + CO2 + 8-Amino-7-oxononanoate  (cytosol)
   Genes: MOVS_RS00885

2. S-Adenosyl-L-methionine:8-amino-7-oxononanoate aminotransferase, EC 2.6.1.62
   S-Adenosyl-L-methionine + 8-Amino-7-oxononanoate <=> 7-8-Diaminononanoate + S-Adenosyl-4-methylthio-2-oxobutanoate  (cytosol)
   Genes: MOVS_RS08760

3. 7,8-Diaminononanoate:carbon-dioxide cyclo-ligase, EC 6.3.3.3
   ATP + CO2 + 7-8-Diaminononanoate => ADP + Phosphate + 3 H+ + Dethiobiotin  (cytosol)
   Genes: MOVS_RS08765

Genes: MOVS_RS08760, MOVS_RS08765, MOVS_RS00885